Genome-scale model of Yarrowia lipolytica W29 (yhong075-sketch/iyali26_gem): Sulfur metabolism
Organism: Yarrowia lipolytica
7 reactions and 8 genes.

1. sulfate adenylyltransferase, EC 2.7.7.4
   ATP + sulphate -> diphosphate + 5'-adenylyl sulfate  (cytoplasm)
   Genes: COBRAProtein634 [YALI1B10813g]

2. adenylyl-sulfate kinase, EC 2.7.1.25
   ATP + 5'-adenylyl sulfate -> ADP + 3'-phospho-5'-adenylyl sulfate  (cytoplasm)
   Genes: COBRAProtein116 [YALI1E00760g]

3. phosphoadenylyl-sulfate reductase (thioredoxin), EC 1.8.4.8
   3'-phospho-5'-adenylyl sulfate + TRX1 -> 2 H+_p+1 + adenosine 3',5'-bismonophosphate + TRX1-disulphide + sulphite  (cytoplasm)
   Genes: YALI1_F02309g [YALI1F02309g] and YALI1_B10635g [YALI1B10635g]

4. 3',5'-bisphosphate nucleotidase, EC 3.1.3.7
   H2O + adenosine 3',5'-bismonophosphate + 4 H+_p+1 -> phosphate + AMP  (cytoplasm)
   Genes: YALI1_F35109g [YALI1F35109g]

5. sulfite reductase (NADPH2), EC 1.8.1.2
   2 H+_p+1 + 3 NADPH + sulphite -> 3 H2O + 3 NADP(+)_C21H28N7O17P3 + hydrogen sulfide  (cytoplasm)
   Genes: YALI1_D14058g [YALI1D14058g] and YALI1_E19603g [YALI1E19603g]

6. 3'-Phospho-5'-adenylyl sulfate 3'-phosphohydrolase, EC 3.1.3.7
   H2O + 3'-phospho-5'-adenylyl sulfate -> phosphate + 5'-adenylyl sulfate  (cytoplasm)
   Genes: YALI1_F35109g [YALI1F35109g]

7. sulfate adenylyltransferase (ADP), EC 2.7.7.5
   ADP + sulphate -> phosphate + 5'-adenylyl sulfate  (cytoplasm)
   Genes: YALI1_F37916g [YALI1F37916g]